The Consensus Genome-Scale Metabolic Model of Yeast (hongzhonglu/digital_cell_course): Sulfur metabolism
Organism: Saccharomyces cerevisiae S288C
12 reactions and 11 genes.

- hydrogen cyanide + thiosulfate <-> 2 H+ + sulphite + thiocyanate in the mitochondrion. thiosulfate:cyanide sulfurtranserase (EC 2.8.1.1, 2.8.1.-), encoded by TUM1 or RDL1 or RDL2. KEGG R01931; MetaNetX MNXR138187. added after new annotation (PR #142) | MetaNetX ID curated (PR #220) | model.S(606,3687) curated (PR #222)
- H2O + NAD + hypotaurine -> H+ + NADH + taurine in the cytoplasm. hypotaurine:NAD+ oxidoreductase (EC 1.8.1.3), no gene assigned. KEGG R01681; MetaNetX MNXR107116. added after the Biolog update (PR #149); rhea:17385;cysteamine S-phosphate_P Source
- FMNH2 + oxygen + 2-hydroxyethane-1-sulfonate -> FMN + glycolaldehyde + 2 H+ + H2O + sulphite in the cytoplasm. FMNH2-dependent alkanesulfonate monooxygenase (EC 1.14.14.5), no gene assigned. MetaNetX MNXR99485. added after the Biolog update (PR #149); rhea:29715;2-hydroxyethane-1-sulfonate_S Source | model.S(601,3793) curated (PR #222)
- 4 H+ + 3 NADPH + sulphite -> 3 H2O + hydrogen sulfide + 3 NADP(+) in the cytoplasm. sulfite reductase (NADPH2) (EC 1.8.1.2), encoded by MET10 and MET5. KEGG R00858; MetaNetX MNXR104650. model.S(601,786) curated (PR #222)
- hydrogen sulfide + 2 oxygen -> H+ + sulphate in the cytoplasm. Hydrogen sulfide oxidation, no gene assigned. added after the Biolog update (PR #149); general sulfur metabolism_S Source
- ADP + H+ + sulphate -> 5'-adenylyl sulfate + phosphate in the cytoplasm. sulfate adenylyltransferase (ADP) (EC 2.7.7.5, 2.7.7.53), encoded by APA1. PMID 2556364. KEGG R00530; MetaNetX MNXR104444.
- 5'-adenylyl sulfate + ATP -> 3'-phospho-5'-adenylyl sulfate + ADP + H+ in the cytoplasm. adenylyl-sulfate kinase (EC 2.7.1.25), encoded by MET14. PMID 1654509. KEGG R00509; MetaNetX MNXR95159.
- 3'-phospho-5'-adenylyl sulfate + TRX1 -> adenosine 3',5'-bismonophosphate + H+ + sulphite + TRX1 disulphide in the cytoplasm. phosphoadenylyl-sulfate reductase (thioredoxin) (EC 1.8.4.8), encoded by (TRX2 and MET16) or (TRX1 and MET16). PMID 2203779. MetaNetX MNXR137297. model.S(601,680) curated (PR #222)
- adenosine 3',5'-bismonophosphate + H2O -> AMP + phosphate in the cytoplasm. 3',5'-bisphosphate nucleotidase (EC 3.1.3.7), encoded by MET22. PMID 7809627. KEGG R00188; MetaNetX MNXR96321.
- TRX1 + 3-mercaptopyruvate <-> hydrogen sulfide + pyruvate + TRX1 disulphide in the cytoplasm. 3-mercaptopyruvate sulfurtransferase (EC 2.8.1.2), encoded by TUM1. KEGG R03105. Sulfur volatiles curation (PR #296)
- H2O + trithionate <-> sulphate + thiosulfate in the cytoplasm. trithionate thiosulfohydrolase (EC 3.12.1.1), no gene assigned. KEGG R01930. Sulfur volatiles curation (PR #296)
- 2-oxoglutarate + L-cysteine <-> L-glutamate + 3-mercaptopyruvate in the cytoplasm. L-cysteine:2-oxoglutarate aminotransferase (EC 2.6.1.1), no gene assigned. KEGG R00896. Sulfur volatiles curation (PR #296)